# Fatty acid metabolism - Orientia tsutsugamushi Boryong
KEGG pathway ots01212
Organism: Orientia tsutsugamushi Boryong (Prokaryotes > Bacteria > Alphaproteobacteria > Orientia)
Projected from a reference pathway through KEGG orthologs, so not all of it need apply to this organism.
Class: Pathway map

Fatty acid biosynthesis, elongation (module M00083, complete in this genome):
Step 1: Acetyl-[acyl-carrier protein] + Malonyl-[acyl-carrier protein] => Acetoacetyl-[acp]. Acetyl-[acyl-carrier protein] + Malonyl-[acyl-carrier protein] <=> Acetoacetyl-[acp] + CO2 + Acyl-carrier protein (R04355, EC 2.3.1.179). Catalysed by 3-oxoacyl-[acyl-carrier-protein] synthase II: fabF (OTBS_0383).
Step 2: Acetoacetyl-[acp] => (3R)-3-Hydroxybutanoyl-[acyl-carrier protein]. (3R)-3-Hydroxybutanoyl-[acyl-carrier protein] + NADP+ <=> Acetoacetyl-[acp] + NADPH + H+ (R04533, EC 1.1.1.100). Catalysed by 3-oxoacyl-[acyl-carrier protein] reductase: fabG (OTBS_0381).
Step 3: (3R)-3-Hydroxybutanoyl-[acyl-carrier protein] => But-2-enoyl-[acyl-carrier protein]. (3R)-3-Hydroxybutanoyl-[acyl-carrier protein] <=> But-2-enoyl-[acyl-carrier protein] + H2O (R04428, EC 4.2.1.59). Catalysed by 3-hydroxyacyl-[acyl-carrier-protein] dehydratase: fabZ (OTBS_0404).
Step 4: But-2-enoyl-[acyl-carrier protein] => Butyryl-[acp]. Butyryl-[acp] + NAD+ <=> But-2-enoyl-[acyl-carrier protein] + NADH + H+ (R04429, EC 1.3.1.9). Catalysed by enoyl-[acyl-carrier protein] reductase I: fabI (OTBS_0706). Alternatively: Butyryl-[acp] + NADP+ <=> But-2-enoyl-[acyl-carrier protein] + NADPH + H+ (R04430, EC 1.3.1.10). Catalysed by enoyl-[acyl-carrier protein] reductase I: fabI.
Step 5: Butyryl-[acp] + Malonyl-[acyl-carrier protein] => 3-Oxohexanoyl-[acp]. Butyryl-[acp] + Malonyl-[acyl-carrier protein] <=> 3-Oxohexanoyl-[acp] + CO2 + Acyl-carrier protein (R04952, EC 2.3.1.179). Catalysed by 3-oxoacyl-[acyl-carrier-protein] synthase II: fabF.
Step 6: 3-Oxohexanoyl-[acp] => (3R)-3-Hydroxyhexanoyl-[acyl-carrier protein]. (3R)-3-Hydroxyhexanoyl-[acyl-carrier protein] + NADP+ <=> 3-Oxohexanoyl-[acp] + NADPH + H+ (R04953, EC 1.1.1.100). Catalysed by 3-oxoacyl-[acyl-carrier protein] reductase: fabG.
Step 7: (3R)-3-Hydroxyhexanoyl-[acyl-carrier protein] => trans-Hex-2-enoyl-[acp]. (3R)-3-Hydroxyhexanoyl-[acyl-carrier protein] <=> trans-Hex-2-enoyl-[acp] + H2O (R04954, EC 4.2.1.59). Catalysed by 3-hydroxyacyl-[acyl-carrier-protein] dehydratase: fabZ.
Step 8: trans-Hex-2-enoyl-[acp] => Hexanoyl-[acp]. Hexanoyl-[acp] + NAD+ <=> trans-Hex-2-enoyl-[acp] + NADH + H+ (R04955, EC 1.3.1.9). Catalysed by enoyl-[acyl-carrier protein] reductase I: fabI. Alternatively: Hexanoyl-[acp] + NADP+ <=> trans-Hex-2-enoyl-[acp] + NADPH + H+ (R04956, EC 1.3.1.10). Catalysed by enoyl-[acyl-carrier protein] reductase I: fabI.
Step 9: Hexanoyl-[acp] + Malonyl-[acyl-carrier protein] => 3-Oxooctanoyl-[acp]. Hexanoyl-[acp] + Malonyl-[acyl-carrier protein] <=> 3-Oxooctanoyl-[acp] + CO2 + Acyl-carrier protein (R04957, EC 2.3.1.179). Catalysed by 3-oxoacyl-[acyl-carrier-protein] synthase II: fabF.
Step 10: 3-Oxooctanoyl-[acp] => (3R)-3-Hydroxyoctanoyl-[acyl-carrier protein]. (3R)-3-Hydroxyoctanoyl-[acyl-carrier protein] + NADP+ <=> 3-Oxooctanoyl-[acp] + NADPH + H+ (R04536, EC 1.1.1.100). Catalysed by 3-oxoacyl-[acyl-carrier protein] reductase: fabG.
Step 11: (3R)-3-Hydroxyoctanoyl-[acyl-carrier protein] => trans-Oct-2-enoyl-[acp]. (3R)-3-Hydroxyoctanoyl-[acyl-carrier protein] <=> trans-Oct-2-enoyl-[acp] + H2O (R04537, EC 4.2.1.59). Catalysed by 3-hydroxyacyl-[acyl-carrier-protein] dehydratase: fabZ.
Step 12: trans-Oct-2-enoyl-[acp] => Octanoyl-[acp]. Octanoyl-[acp] + NAD+ <=> trans-Oct-2-enoyl-[acp] + NADH + H+ (R04958, EC 1.3.1.9). Catalysed by enoyl-[acyl-carrier protein] reductase I: fabI. Alternatively: Octanoyl-[acp] + NADP+ <=> trans-Oct-2-enoyl-[acp] + NADPH + H+ (R04959, EC 1.3.1.10). Catalysed by enoyl-[acyl-carrier protein] reductase I: fabI.
Step 13: Octanoyl-[acp] + Malonyl-[acyl-carrier protein] => 3-Oxodecanoyl-[acp]. Octanoyl-[acp] + Malonyl-[acyl-carrier protein] <=> 3-Oxodecanoyl-[acp] + CO2 + Acyl-carrier protein (R04960, EC 2.3.1.179). Catalysed by 3-oxoacyl-[acyl-carrier-protein] synthase II: fabF.
Step 14: 3-Oxodecanoyl-[acp] => (3R)-3-Hydroxydecanoyl-[acyl-carrier protein]. (3R)-3-Hydroxydecanoyl-[acyl-carrier protein] + NADP+ <=> 3-Oxodecanoyl-[acp] + NADPH (R04534, EC 1.1.1.100). Catalysed by 3-oxoacyl-[acyl-carrier protein] reductase: fabG.
Step 15: (3R)-3-Hydroxydecanoyl-[acyl-carrier protein] => trans-Dec-2-enoyl-[acp]. (3R)-3-Hydroxydecanoyl-[acyl-carrier protein] <=> trans-Dec-2-enoyl-[acp] + H2O (R04535, EC 4.2.1.59). Catalysed by 3-hydroxyacyl-[acyl-carrier-protein] dehydratase: fabZ.
Step 16: trans-Dec-2-enoyl-[acp] => Decanoyl-[acp]. Decanoyl-[acp] + NAD+ <=> trans-Dec-2-enoyl-[acp] + NADH + H+ (R04961, EC 1.3.1.9). Catalysed by enoyl-[acyl-carrier protein] reductase I: fabI. Alternatively: Decanoyl-[acp] + NADP+ <=> trans-Dec-2-enoyl-[acp] + NADPH + H+ (R04962, EC 1.3.1.10). Catalysed by enoyl-[acyl-carrier protein] reductase I: fabI.
Step 17: Decanoyl-[acp] + Malonyl-[acyl-carrier protein] => 3-Oxododecanoyl-[acp]. Decanoyl-[acp] + Malonyl-[acyl-carrier protein] <=> 3-Oxododecanoyl-[acp] + CO2 + Acyl-carrier protein (R04963, EC 2.3.1.179). Catalysed by 3-oxoacyl-[acyl-carrier-protein] synthase II: fabF.
Step 18: 3-Oxododecanoyl-[acp] => (3R)-3-Hydroxydodecanoyl-[acyl-carrier protein]. (3R)-3-Hydroxydodecanoyl-[acyl-carrier protein] + NADP+ <=> 3-Oxododecanoyl-[acp] + NADPH + H+ (R04964, EC 1.1.1.100). Catalysed by 3-oxoacyl-[acyl-carrier protein] reductase: fabG.
Step 19: (3R)-3-Hydroxydodecanoyl-[acyl-carrier protein] => trans-Dodec-2-enoyl-[acp]. (3R)-3-Hydroxydodecanoyl-[acyl-carrier protein] <=> trans-Dodec-2-enoyl-[acp] + H2O (R04965, EC 4.2.1.59). Catalysed by 3-hydroxyacyl-[acyl-carrier-protein] dehydratase: fabZ.
Step 20: trans-Dodec-2-enoyl-[acp] => Dodecanoyl-[acyl-carrier protein]. Dodecanoyl-[acyl-carrier protein] + NAD+ <=> trans-Dodec-2-enoyl-[acp] + NADH + H+ (R04724, EC 1.3.1.9). Catalysed by enoyl-[acyl-carrier protein] reductase I: fabI. Alternatively: Dodecanoyl-[acyl-carrier protein] + NADP+ <=> trans-Dodec-2-enoyl-[acp] + NADPH + H+ (R04725, EC 1.3.1.10). Catalysed by enoyl-[acyl-carrier protein] reductase I: fabI.
Step 21: Dodecanoyl-[acyl-carrier protein] + Malonyl-[acyl-carrier protein] => 3-Oxotetradecanoyl-[acp]. Dodecanoyl-[acyl-carrier protein] + Malonyl-[acyl-carrier protein] <=> 3-Oxotetradecanoyl-[acp] + CO2 + Acyl-carrier protein (R04726, EC 2.3.1.179). Catalysed by 3-oxoacyl-[acyl-carrier-protein] synthase II: fabF.
Step 22: 3-Oxotetradecanoyl-[acp] => (3R)-3-Hydroxytetradecanoyl-[acyl-carrier protein]. (3R)-3-Hydroxytetradecanoyl-[acyl-carrier protein] + NADP+ <=> 3-Oxotetradecanoyl-[acp] + NADPH + H+ (R04566, EC 1.1.1.100). Catalysed by 3-oxoacyl-[acyl-carrier protein] reductase: fabG.
Step 23: (3R)-3-Hydroxytetradecanoyl-[acyl-carrier protein] => trans-Tetradec-2-enoyl-[acp]. (3R)-3-Hydroxytetradecanoyl-[acyl-carrier protein] <=> trans-Tetradec-2-enoyl-[acp] + H2O (R04568, EC 4.2.1.59). Catalysed by 3-hydroxyacyl-[acyl-carrier-protein] dehydratase: fabZ.
Step 24: trans-Tetradec-2-enoyl-[acp] => Tetradecanoyl-[acp]. Tetradecanoyl-[acp] + NAD+ <=> trans-Tetradec-2-enoyl-[acp] + NADH + H+ (R04966, EC 1.3.1.9). Catalysed by enoyl-[acyl-carrier protein] reductase I: fabI. Alternatively: Tetradecanoyl-[acp] + NADP+ <=> trans-Tetradec-2-enoyl-[acp] + NADPH + H+ (R04967, EC 1.3.1.10). Catalysed by enoyl-[acyl-carrier protein] reductase I: fabI.
Step 25: Tetradecanoyl-[acp] + Malonyl-[acyl-carrier protein] => 3-Oxohexadecanoyl-[acp]. Tetradecanoyl-[acp] + Malonyl-[acyl-carrier protein] <=> 3-Oxohexadecanoyl-[acp] + CO2 + Acyl-carrier protein (R04968, EC 2.3.1.179). Catalysed by 3-oxoacyl-[acyl-carrier-protein] synthase II: fabF.
Step 26: 3-Oxohexadecanoyl-[acp] => (3R)-3-Hydroxypalmitoyl-[acyl-carrier protein]. (3R)-3-Hydroxypalmitoyl-[acyl-carrier protein] + NADP+ <=> 3-Oxohexadecanoyl-[acp] + NADPH + H+ (R04543, EC 1.1.1.100). Catalysed by 3-oxoacyl-[acyl-carrier protein] reductase: fabG.
Step 27: (3R)-3-Hydroxypalmitoyl-[acyl-carrier protein] => trans-Hexadec-2-enoyl-[acp]. (3R)-3-Hydroxypalmitoyl-[acyl-carrier protein] <=> trans-Hexadec-2-enoyl-[acp] + H2O (R04544, EC 4.2.1.59). Catalysed by 3-hydroxyacyl-[acyl-carrier-protein] dehydratase: fabZ.
Step 28: trans-Hexadec-2-enoyl-[acp] => Hexadecanoyl-[acp]. Hexadecanoyl-[acp] + NAD+ <=> trans-Hexadec-2-enoyl-[acp] + NADH + H+ (R04969, EC 1.3.1.9). Catalysed by enoyl-[acyl-carrier protein] reductase I: fabI. Alternatively: Hexadecanoyl-[acp] + NADP+ <=> trans-Hexadec-2-enoyl-[acp] + NADPH + H+ (R04970, EC 1.3.1.10). Catalysed by enoyl-[acyl-carrier protein] reductase I: fabI.

Further reactions:
  Malonyl-CoA => Malonyl-[acyl-carrier protein]. Malonyl-CoA + Acyl-carrier protein <=> CoA + Malonyl-[acyl-carrier protein] (R01626, EC 2.3.1.39). Catalysed by [acyl-carrier-protein] S-malonyltransferase: fabD (OTBS_0743).
  Hexadecanoyl-[acp] => 3-Oxostearoyl-[acp]. Hexadecanoyl-[acp] + Malonyl-[acyl-carrier protein] <=> 3-Oxostearoyl-[acp] + Acyl-carrier protein + CO2 (R07762, EC 2.3.1.179). Catalysed by 3-oxoacyl-[acyl-carrier-protein] synthase II: fabF.
  3-Oxostearoyl-[acp] => (3R)-3-Hydroxyoctadecanoyl-[acyl-carrier protein]. 3-Oxostearoyl-[acp] + NADPH + H+ <=> (3R)-3-Hydroxyoctadecanoyl-[acyl-carrier protein] + NADP+ (R07763, EC 1.1.1.100). Catalysed by 3-oxoacyl-[acyl-carrier protein] reductase: fabG.
  (3R)-3-Hydroxyoctadecanoyl-[acyl-carrier protein] => (2E)-Octadecenoyl-[acp]. (3R)-3-Hydroxyoctadecanoyl-[acyl-carrier protein] <=> (2E)-Octadecenoyl-[acp] + H2O (R07764, EC 2.3.1.-, 4.2.1.-). Catalysed by 3-hydroxyacyl-[acyl-carrier-protein] dehydratase: fabZ.
  (2E)-Octadecenoyl-[acp] => Octadecanoyl-[acyl-carrier protein]. (2E)-Octadecenoyl-[acp] + NADH + H+ <=> Octadecanoyl-[acyl-carrier protein] + NAD+ (R07765, EC 1.3.1.9). Catalysed by enoyl-[acyl-carrier protein] reductase I: fabI.

Modules complete in this genome:
  Fatty acid biosynthesis, elongation (M00083)
